876091.0 (lanl/friendlyNets): Peptidoglycan biosynthesis
Organism: uncultured Oscillibacter sp.
7 reactions and 5 genes.
The model file names no subsystems; reactions are grouped by the subsystem or pathway that their identifiers have in BiGG, VMH, KEGG or MetaCyc, so a group may be only a fragment of its pathway.

- Ala-Ala + UDP-N-acetylmuramoyl-L-alanyl-gamma-D-glutamyl-L-lysine + ATP => ADP + Phosphate + H+ + UDPMurAc(oyl-L-Ala-D-gamma-Glu-L-Lys-D-Ala-D-Ala) in the cytosol. UDP-N-acetylmuramoyl-L-alanyl-D-glutamyl-L-lysine:alanyl-D-alanine (EC 6.3.2.10), encoded by SCJ70176.1.
- Undecaprenylphosphate + UDPMurAc(oyl-L-Ala-D-gamma-Glu-L-Lys-D-Ala-D-Ala) <=> MurAc(oyl-L-Ala-D-gamma-Glu-L-Lys-D-Ala-D-Ala)-diphospho- undecaprenol + UMP in the cytosol. UDPMurAc(oyl-L-Ala-D-gamma-Glu-L-Lys-D-Ala-D-Ala):undecaprenyl-phosphate phospho-N-acetylmuramoyl-pentapeptide-transferase (EC 2.7.8.13), encoded by SCJ29040.1.
- UDP-N-acetylmuramoyl-L-alanyl-D-glutamyl-6-carboxy-L-lysyl-D-alanyl- D-alanine + Undecaprenylphosphate <=> UMP + Undecaprenyl-diphospho-N-acetylmuramoyl-L-alanyl-D-glutamyl-meso-2-6-diaminopimeloyl-D-alanyl-D-alanine in the cytosol. UDP-N-acetylmuramoyl-L-alanyl-gamma-D-glutamyl-meso-2,6-diaminopimeloyl-D-alanyl-D-alanine:undecaprenyl-phosphate phospho-N-acetylmuramoyl-pentapeptide-transferase (EC 2.7.8.13), encoded by SCJ29040.1.
- UDP-N-acetylglucosamine + Undecaprenyl-diphospho-N-acetylmuramoyl-L-alanyl-D-glutamyl-meso-2-6-diaminopimeloyl-D-alanyl-D-alanine <=> UDP + Undecaprenyl-diphospho-N-acetylmuramoyl--N-acetylglucosamine-L-ala-D-glu-meso-2-6-diaminopimeloyl-D-ala-D-ala in the cytosol. UDP-N-acetyl-D-glucosamine:undecaprenyl-diphospho-N-acetylmuramoyl-L-alanyl-gamma-D-glutamyl-meso-2,6-diaminopimeloyl-D-alanyl-D-alanine 4-beta-N-acetylglucosaminlytransferase (EC 2.4.1.227), encoded by SCJ29122.1.
- UDP-N-acetylglucosamine + MurAc(oyl-L-Ala-D-gamma-Glu-L-Lys-D-Ala-D-Ala)-diphospho- undecaprenol <=> UDP + Undecaprenyl-diphospho-N-acetylmuramoyl-(N-acetylglucosamine)-L-alanyl-gamma-D-glutamyl-L-lysyl-D-alanyl-D-alanine in the cytosol. UDP-N-acetyl-D-glucosamine:N-acetyl-alpha-D-muramyl(oyl-L-Ala-gamma-D-Glu-L-Lys-D-Ala-D-Ala)-diphosphoundecaprenol 4-beta-N-acetylglucosaminlytransferase (EC 2.4.1.227), encoded by SCJ29122.1.
- Undecaprenyl-diphospho-N-acetylmuramoyl-(N-acetylglucosamine)-L-alanyl-gamma-D-glutamyl-L-lysyl-D-alanyl-D-alanine + ATP + NH3 => Undecaprenyl-diphospho-N-acetylmuramoyl-(N-acetylglucosamine)-L-alanyl-D-isoglutaminyl-L-lysyl-D-alanyl-D-alanine + ADP + Phosphate + H+ in the cytosol. Undecaprenyl-diphospho-N-acetylmuramoyl-(N-acetylglucosamine)-L-alanyl-gamma-D-glutamyl-L-lysyl-D-alanyl-D-alanine:ammonia ligase (ADP-forming) (EC 6.3.5.-), encoded by SCJ92042.1.
- H2O + Bactoprenyl diphosphate => Phosphate + 2 H+ + Undecaprenylphosphate in the cytosol. Undecaprenyl-diphosphate phosphohydrolase (EC 3.6.1.27), encoded by SCJ91794.1.

Genes: SCJ29122.1, SCJ29040.1, SCJ92042.1, SCJ70176.1, SCJ91794.1